One subsystem of Path2Models BMID000000140788, a genome-scale metabolic model of Kytococcus sedentarius (strain ATCC 14392 / DSM 20547 / CCM 314 / 541): 30 reactions and 48 genes.
The model assigns no subsystems; reactions are grouped by the KEGG pathway of their KEGG reaction, so a group may be only a fragment of its pathway. Arrows are two-way because the pipeline did not curate directions.

- 3-phospho-D-glycerate <=> 2-phospho-D-glycerate in the intracellular. 2-Phospho-D-glycerate 2,3-phosphomutase (EC 5.4.2.1, 5.4.2.4), encoded by Ksed_03670 or Ksed_12100 or Ksed_14910 or MetaCyc_GI4L_364_MONOMER.
- H(+) + 2-phospho-D-glycerate + ADP <=> D-glycerate + ATP in the intracellular. ATP:(R)-glycerate 2-phosphotransferase (EC 2.7.1.165, 2.7.1.31), encoded by MetaCyc_GI4L_1423_MONOMER.
- H(+) + 3-phospho-D-glycerate + ADP <=> D-glycerate + ATP in the intracellular. ATP:(R)-glycerate 3-phosphotransferase (EC 2.7.1.31), encoded by Ksed_14280 or MetaCyc_GI4L_1423_MONOMER.
- H(+) + 3-hydroxypyruvate + NADPH <=> D-glycerate + NADP(+) in the intracellular. D-Glycerate:NADP+ 2-oxidoreductase (EC 1.1.1.79, 1.1.1.81, 1.1.1.92), no gene assigned.
- H(+) + 4-phosphonato-L-aspartic acid(2-) + NADPH <=> L-aspartate 4-semialdehyde + NADP(+) + phosphate in the intracellular. L-Aspartate-4-semialdehyde:NADP+ oxidoreductase (phosphorylating) (EC 1.2.1.11), encoded by Ksed_19630 or MetaCyc_GI4L_1955_MONOMER.
- 2-oxoglutarate + L-2,4-diazaniumylbutyrate <=> L-aspartate 4-semialdehyde + L-glutamate in the intracellular. L-2,4-diaminobutyrate:2-oxoglutarate 4-aminotransferase (EC 2.6.1.-, 2.6.1.76), encoded by Ksed_10990 or Ksed_19650 or MetaCyc_GI4L_1957_MONOMER.
- H(+) + NADH(2-) + L-aspartate 4-semialdehyde <=> L-homoserine zwitterion + NAD(+) in the intracellular. L-Homoserine:NAD+ oxidoreductase (EC 1.1.1.3), encoded by Ksed_14810.
- H(+) + O-phosphonato-L-homoserine(2-) + ADP <=> ATP + L-homoserine zwitterion in the intracellular. ATP:L-homoserine O-phosphotransferase (EC 2.7.1.39), encoded by Ksed_14830 or MetaCyc_GI4L_1417_MONOMER or MetaCyc_GI4L_1478_MONOMER.
- H(+) + L-aspartate 4-semialdehyde + NADPH <=> L-homoserine zwitterion + NADP(+) in the intracellular. L-homoserine:NADP+ oxidoreductase (EC 1.1.1.3), encoded by Ksed_14810 or MetaCyc_GI4L_1476_MONOMER.
- 2 H(+) + NADH(2-) + L-2-amino-3-oxobutanoate <=> L-threonine zwitterion + NAD(+) in the intracellular. L-threonine:NAD+ oxidoreductase (EC 1.1.1.103), encoded by Ksed_10170 or MetaCyc_GI4L_1013_MONOMER.
- H(+) + NADH(2-) + lipoylprotein <=> dihydrolipoylprotein + NAD(+) in the intracellular. dihydrolipoylprotein:NAD+ oxidoreductase (EC 1.8.1.4), encoded by Ksed_06120 or Ksed_08180 or Ksed_16340.
- NH4(+) + dihydrolipoylprotein + (6R)-5,10-methylenetetrahydrofolate <=> (6S)-5,6,7,8-tetrahydrofolate + S(8)-aminomethyldihydrolipoylprotein in the intracellular. S-aminomethyldihydrolipoylprotein:(6S)-tetrahydrofolate aminomethyltransferase (ammonia-forming) (EC 2.1.2.10), encoded by Ksed_16310 or Ksed_18300.
- CO(2) + S(8)-aminomethyldihydrolipoylprotein <=> glycine + lipoylprotein in the intracellular. glycine:lipoylprotein oxidoreductase (decarboxylating and acceptor-aminomethylating) (EC 1.4.4.2), encoded by Ksed_14930.
- H2O + sarcosine + dioxygen <=> hydrogen peroxide + glycine + formaldehyde in the intracellular. sarcosine:oxygen oxidoreductase (demethylating) (EC 1.5.3.1), encoded by Ksed_04340.
- H2O + Electron-transferring flavoprotein + sarcosine <=> a reduced electron-transfer flavoprotein + glycine + formaldehyde in the intracellular. sarcosine:electron-transfer flavoprotein oxidoreductase (demethylating) (EC 1.5.8.3), encoded by Ksed_04340.
- (6R)-5,10-methylenetetrahydrofolate + H2O + glycine <=> L-serine + (6S)-5,6,7,8-tetrahydrofolate in the intracellular. 5,10-Methylenetetrahydrofolate:glycine hydroxymethyltransferase (EC 2.1.2.1), encoded by Ksed_18300 or Ksed_16310 or MetaCyc_GI4L_424_MONOMER or MetaCyc_GI4L_1822_MONOMER.
- NH4(+) + pyruvate <=> L-serine in the intracellular. L-serine ammonia-lyase (EC 4.2.1.13, 4.3.1.15, 4.3.1.17, 4.3.1.19), encoded by Ksed_16840 or MetaCyc_GI4L_1677_MONOMER.
- H2O + D-glyceraldehyde 3-phosphate + L-tryptophan zwitterion <=> L-serine + (1S,2R)-1-C-(indol-3-yl)glycerol 3-phosphate(2-) in the intracellular. L-serine hydro-lyase [adding 1-C-(indol-3-yl)glycerol 3-phosphate; L-tryptophan and glyceraldehyde-3-phosphate-forming] (EC 4.2.1.20), encoded by Ksed_12890 or Ksed_12900 or MetaCyc_GI4L_1285_MONOMER or MetaCyc_GI4L_1284_MONOMER.
- L-serine + glyoxylate <=> glycine + 3-hydroxypyruvate in the intracellular. L-Serine:glyoxylate aminotransferase (EC 2.6.1.45), encoded by Ksed_18300.
- H(+) + CoA + L-2-amino-3-oxobutanoate <=> acetyl-CoA(4-) + glycine in the intracellular. Acetyl-CoA:glycine C-acetyltransferase (EC 2.3.1.29, 2.3.1.37), encoded by Ksed_10060 or MetaCyc_GI4L_1002_MONOMER.
- H(+) + CoA + N(4)-acetyl-L-2,4-diaminobutyric acid zwitterion <=> acetyl-CoA(4-) + L-2,4-diazaniumylbutyrate in the intracellular. L-2,4-diaminobutyrate acetyltransferase (EC 2.3.1.178), encoded by Ksed_19640 or MetaCyc_GI4L_1956_MONOMER.
- glycine + acetaldehyde <=> L-threonine zwitterion in the intracellular. L-threonine acetaldehyde-lyase (glycine-forming) (EC 4.1.2.48, 4.1.2.5), encoded by MetaCyc_GI4L_424_MONOMER.
- O-phosphonato-L-homoserine(2-) + H2O <=> L-threonine zwitterion + phosphate in the intracellular. O-phospho-L-homoserine phosphate-lyase (adding water;L-threonine-forming) (EC 4.2.3.1, 4.2.99.2), encoded by Ksed_14820 or MetaCyc_GI4L_1477_MONOMER.
- NH4(+) + 2-oxobutanoate <=> L-threonine zwitterion in the intracellular. L-threonine ammonia-lyase (2-oxobutanoate-forming) (EC 4.3.1.19), no gene assigned.
- H(+) + CMP + 3-sn-phosphatidyl-L-serine <=> a CDP-diacylglycerol + L-serine in the intracellular. CDP-diacylglycerol:L-serine 3-phosphatidyltransferase (EC 2.7.8.8), encoded by MetaCyc_GI4L_751_MONOMER.
- H2O + ectoine zwitterion <=> N(4)-acetyl-L-2,4-diaminobutyric acid zwitterion in the intracellular. Ectoine hydro-lyase (EC 4.2.1.108), encoded by Ksed_19660 or MetaCyc_GI4L_1958_MONOMER.
- ATP + L-aspartate(1-) <=> 4-phosphonato-L-aspartic acid(2-) + ADP in the intracellular. ATP:L-aspartate 4-phosphotransferase (EC 2.7.2.4), encoded by Ksed_19620 or Ksed_25490 or MetaCyc_GI4L_1954_MONOMER or MetaCyc_GI4L_2537_MONOMER.
- homocysteine zwitterion + betaine <=> N,N-dimethylglycine zwitterion + L-methionine zwitterion in the intracellular. Trimethylaminoacetate:L-homosysteine S-methyltransferase (EC 2.1.1.5), encoded by Ksed_04810.
- NH4(+) + hydrogen peroxide + methylglyoxal <=> ammonioacetone + H2O + dioxygen in the intracellular. aminoacetone:oxygen oxidoreductase(deaminating) (EC 1.4.3.21, 1.4.3.4), no gene assigned.
- 2-oxoglutarate + ectoine zwitterion + dioxygen <=> 5-hydroxyectoine + CO(2) + succinate(2-) in the intracellular. R08050 (EC 1.14.11.-), encoded by Ksed_19670.

Subsystem: Glycine, serine and threonine metabolism